AGORA2 Salmonella enterica subsp enterica serovar Enteritidis str CDC 2010K 1808: Propanoate metabolism
Organism: Salmonella enterica subsp enterica serovar Enteritidis str CDC 2010K 1808
11 reactions and 17 genes.

1. S Propane 1 2 diol dehydratase (12PPDSDH), EC 4.2.1.28
   (S)-propane-1,2-diol → H2O + Propanal  (cytosol)
   Genes: SEEE1808_RS24570 or SEEE1808_RS24580 or SEEE1808_RS24575

2. Acetoacetyl Coenzyme A:Acetate Coa-Transferase (AACOAT), EC 6.2.1.16
   Acetoacetate + ATP + CoA → Acetoacetyl-CoA + AMP + Diphosphate  (cytosol)
   Genes: unknown gene and SEEE1808_RS44525

3. 2-Oxobutanoate formate lyase (OBTFL), EC 2.3.1.54
   2-Oxobutanoate + CoA → Formate + Propanoyl-CoA  (cytosol)
   Genes: (SEEE1808_RS40100 or SEEE1808_RS46175 or SEEE1808_RS43050 or SEEE1808_RS33250) or SEEE1808_RS40100

4. 2-Methylcitrate Synthase (MCITS), EC 2.3.3.5
   H2O + Oxaloacetate + Propanoyl-CoA → 2-methylcitrate(3-) + CoA + H+  (cytosol)
   Genes: SEEE1808_RS40870

5. 2-methylcitrate dehydratase (MCITD), EC 4.2.1.79
   2-methylcitrate(3-) → (Z)-but-2-ene-1,2,3-tricarboxylate + H2O  (cytosol)
   Genes: SEEE1808_RS40875

6. 2-methylisocitrate dehydratase (MICITD), EC 4.2.1.99
   (Z)-but-2-ene-1,2,3-tricarboxylate + H2O → (2S,3R)-3-hydroxybutane-1,2,3-tricarboxylate  (cytosol)

7. methylisocitrate lyase (MCITL2), EC 4.1.3.30
   (2S,3R)-3-hydroxybutane-1,2,3-tricarboxylate ⇌ Pyruvate + Succinate  (cytosol)
   Genes: SEEE1808_RS40865

8. Phosphate acetyltransferase (PTA2), EC 2.3.1.8
   phosphate + Propanoyl-CoA → CoA + Propanoyl phosphate  (cytosol)
   Genes: SEEE1808_RS30630

9. Propionate kinase (PPAKr), EC 2.7.2.1
   ADP + Propanoyl phosphate ⇌ ATP + Propionate  (cytosol)
   Genes: (SEEE1808_RS40095 or SEEE1808_RS30635) or SEEE1808_RS40095 or SEEE1808_RS24655

10. Acetate Coenzyme A Ligase (ADP-Forming) (ACCOAL), EC 6.2.1.13
   ATP + CoA + Propionate → ADP + phosphate + Propanoyl-CoA  (cytosol)
   Genes: SEEE1808_RS34515 and SEEE1808_RS40880

11. Acetyl Coenzyme A Synthase (Propionate) (ACS2), EC 6.2.1.17
   ATP + CoA + Propionate → AMP + Propanoyl-CoA + Diphosphate  (cytosol)
   Genes: SEEE1808_RS40880

Genes: SEEE1808_RS24570, SEEE1808_RS24580, SEEE1808_RS24575, SEEE1808_RS44525, SEEE1808_RS34515, SEEE1808_RS40880, SEEE1808_RS40875, SEEE1808_RS40865, SEEE1808_RS40870, SEEE1808_RS40100, SEEE1808_RS46175, SEEE1808_RS43050, SEEE1808_RS33250, SEEE1808_RS40095, SEEE1808_RS30635, SEEE1808_RS24655, SEEE1808_RS30630